Path2Models BMID000000141333: Cysteine and methionine metabolism
Organism: Buchnera aphidicola subsp. Schizaphis graminum (strain Sg)
17 reactions and 19 genes.
The model assigns no subsystems; reactions are grouped by the KEGG pathway of their KEGG reaction, so a group may be only a fragment of its pathway. Arrows are two-way because the pipeline did not curate directions.

- ATP + L-aspartate(1-) <=> 4-phosphonato-L-aspartic acid(2-) + ADP in the intracellular. ATP:L-aspartate 4-phosphotransferase (EC 2.7.2.4), encoded by thrA [BUsg188] or MetaCyc_BU194_MONOMER. KEGG R00480.
- H(+) + 4-phosphonato-L-aspartic acid(2-) + NADPH <=> L-aspartate 4-semialdehyde + NADP(+) + phosphate in the intracellular. L-Aspartate-4-semialdehyde:NADP+ oxidoreductase (phosphorylating) (EC 1.2.1.11), encoded by asd [BUsg433] or MetaCyc_BU448_MONOMER. KEGG R02291.
- H(+) + NADH(2-) + L-aspartate 4-semialdehyde <=> L-homoserine zwitterion + NAD(+) in the intracellular. L-Homoserine:NAD+ oxidoreductase (EC 1.1.1.3), encoded by thrA [BUsg188]. KEGG R01773.
- H(+) + L-aspartate 4-semialdehyde + NADPH <=> L-homoserine zwitterion + NADP(+) in the intracellular. L-homoserine:NADP+ oxidoreductase (EC 1.1.1.3), encoded by thrA [BUsg188] or MetaCyc_BU194_MONOMER. KEGG R01775.
- adenine + 5-S-methyl-5-thio-alpha-D-ribofuranose <=> 5'-S-methyl-5'-thioadenosine + H2O in the intracellular. Methylthioadenosine methylthioribohydrolase (EC 3.2.2.16, 3.2.2.9), encoded by BUSG_RS01075 [BUsg204] or MetaCyc_BU210_MONOMER. KEGG R01401.
- H(+) + spermidine(3+) + 5'-S-methyl-5'-thioadenosine <=> putrescine + S-adenosylmethioninaminium in the intracellular. S-adenosylmethioninamine:putrescine 3-aminopropyltransferase (EC 2.5.1.16), encoded by speE [BUsg203] or MetaCyc_BU209_MONOMER. KEGG R01920.
- H(+) + S-adenosyl-L-methionine <=> CO(2) + S-adenosylmethioninaminium in the intracellular. S-adenosyl-L-methionine carboxy-lyase [(5-deoxy-5-adenosyl)(3-aminopropyl)methylsulfonium-forming] (EC 4.1.1.50), encoded by speD [BUsg202] or MetaCyc_BU208_MONOMER. KEGG R00178.
- H(+) + 5'-S-methyl-5'-thioadenosine + spermine(4+) <=> spermidine(3+) + S-adenosylmethioninaminium in the intracellular. S-adenosylmethioninamine:spermidine 3-aminopropyltransferase (EC 2.5.1.16, 2.5.1.22), encoded by speE [BUsg203]. KEGG R02869.
- adenine + S-(5-deoxy-D-ribos-5-yl)-L-homocysteine zwitterion <=> S-adenosyl-L-homocysteine + H2O in the intracellular. S-Adenosyl-L-homocysteine homocysteinylribohydrolase (EC 3.2.2.9), encoded by BUSG_RS01075 [BUsg204] or MetaCyc_BU210_MONOMER. KEGG R00194.
- H(+) + S-adenosyl-L-homocysteine + L-methionine zwitterion <=> homocysteine zwitterion + S-adenosyl-L-methionine in the intracellular. S-Adenosyl-L-methionine:L-homocysteine S-methyltransferase (EC 2.1.1.-, 2.1.1.10), encoded by metE [BUsg031]. KEGG R00650.
- H2O + ATP + L-methionine zwitterion <=> diphosphate(3-) + S-adenosyl-L-methionine + phosphate in the intracellular. ATP:L-methionine S-adenosyltransferase (EC 2.5.1.6), encoded by metK [BUsg393] or MetaCyc_BU408_MONOMER. KEGG R00177.
- homocysteine zwitterion + 5-methyltetrahydropteroyltri-L-glutamate(4-) <=> tetrahydropteroyltri-L-glutamate(4-) + L-methionine zwitterion in the intracellular. 5-Methyltetrahydropteroyltri-L-glutamate:L-homocysteine S-methyltransferase (EC 2.1.1.14), encoded by metE [BUsg031] or MetaCyc_BU030_MONOMER. KEGG R04405.
- L-methionine zwitterion + (6S)-5,6,7,8-tetrahydrofolate <=> homocysteine zwitterion + 5-methyltetrahydrofolate(2-) in the intracellular. 5-Methyltetrahydrofolate:L-homocysteine S-methyltransferase (EC 2.1.1.13, 2.1.1.14), encoded by metE [BUsg031] or MetaCyc_BU030_MONOMER. KEGG R00946.
- homocysteine zwitterion + betaine <=> N,N-dimethylglycine zwitterion + L-methionine zwitterion in the intracellular. Trimethylaminoacetate:L-homosysteine S-methyltransferase (EC 2.1.1.5), encoded by metE [BUsg031]. KEGG R02821.
- H2O + N-formyl-L-methioninate <=> formate + L-methionine zwitterion in the intracellular. N-Formyl-L-methionine amidohydrolase (EC 3.5.1.31), encoded by MetaCyc_BU496_MONOMER. KEGG R00653.
- acetate + L-cysteine zwitterion <=> O-acetyl-L-serine zwitterion + hydrogen sulfide in the intracellular. O3-acetyl-L-serine:hydrogen-sulfide 2-amino-2-carboxyethyltransferase (EC 2.5.1.47, 2.5.1.49, 2.5.1.65, 4.2.99.8), encoded by cysK [BUsg063] or MetaCyc_BU066_MONOMER. KEGG R00897.
- CoA + O-acetyl-L-serine zwitterion <=> acetyl-CoA(4-) + L-serine in the intracellular. acetyl-CoA:L-serine O-acetyltransferase (EC 2.3.1.30), encoded by cysE [BUsg051] or MetaCyc_BU054_MONOMER. KEGG R00586.

Genes: thrA, MetaCyc_BU194_MONOMER, asd, MetaCyc_BU448_MONOMER, BUSG_RS01075, MetaCyc_BU210_MONOMER, speE, MetaCyc_BU209_MONOMER, speD, MetaCyc_BU208_MONOMER, metE, MetaCyc_BU030_MONOMER, metK, MetaCyc_BU408_MONOMER, cysK, MetaCyc_BU066_MONOMER, cysE, MetaCyc_BU054_MONOMER, MetaCyc_BU496_MONOMER